Valine, leucine and isoleucine biosynthesis in Streptomyces griseus subsp. griseus NBRC 13350
Subsystem of KBase model GCF_000010605.1, a genome-scale metabolic model of Streptomyces griseus subsp. griseus NBRC 13350. It holds 9 reactions and 8 genes.
The model file names no subsystems; reactions are grouped by the subsystem or pathway that their identifiers have in BiGG, VMH, KEGG or MetaCyc, so a group may be only a fragment of its pathway.

reaction | equation | compartment | EC | gene rule | PMID
rxn00902_c0: acetyl-CoA:3-methyl-2-oxobutanoate C-acetyltransferase (thioester-hydrolysing, carboxymethyl-forming) | H2O + Acetyl-CoA + 3-Methyl-2-oxobutanoate -> CoA + H+ + 2-Isopropylmalate | cytosol | 2.3.3.13, 4.1.3.12 | SGR_RS24980 | -
rxn02789_c0: 2-Isopropylmalate hydro-lyase | 2-Isopropylmalate <-> H2O + 2-Isopropylmaleate | cytosol | 4.2.1.33 | SGR_RS09460 or SGR_RS09465 or (SGR_RS09465 and SGR_RS09460) | -
rxn02811_c0: 3-Isopropylmalate hydro-lyase | 3-Isopropylmalate <-> H2O + 2-Isopropylmaleate | cytosol | 4.2.1.33 | SGR_RS09460 or SGR_RS09465 or (SGR_RS09465 and SGR_RS09460) | -
rxn03436_c0: (S)-2-Aceto-2-hydroxybutanoate:NADP+ oxidoreductase (isomerizing) | 2-Aceto-2-hydroxybutanoate <-> (R)-3-Hydroxy-3-methyl-2-oxopentanoate | cytosol | 1.1.1.86, 5.4.99.3 | SGR_RS09825 | -
rxn03435_c0: (R)-2,3-Dihydroxy-3-methylpentanoate:NADP+ oxidoreductase (isomerizing) | NADP + 2,3-Dihydroxy-3-methylvalerate <-> NADPH + H+ + (R)-3-Hydroxy-3-methyl-2-oxopentanoate | cytosol | 1.1.1.86 | SGR_RS09825 | -
rxn03062_c0: 3-Isopropylmalate:NAD+ oxidoreductase | NAD + 3-Isopropylmalate <-> NADH + H+ + 2-isopropyl-3-oxosuccinate | cytosol | 1.1.1.85 | SGR_RS09755 | -
rxn01573_c0: L-Isoleucine:NAD+ oxidoreductase(deaminating) | H2O + NAD + L-Isoleucine <-> NADH + NH3 + H+ + 3MOP | cytosol | 1.4.1.9 | SGR_RS19205 | -
rxn03437_c0: (R)-2,3-Dihydroxy-3-methylpentanoate hydro-lyase | 2,3-Dihydroxy-3-methylvalerate -> H2O + 3MOP | cytosol | 4.2.1.9 | SGR_RS00940 and SGR_RS20530 | -
rxn03068_c0: (R)-2,3-Dihydroxy-3-methylbutanoate:NADP+ oxidoreductase (isomerizing) | NADP + 2,3-Dihydroxy-isovalerate <-> NADPH + H+ + 2-Oxo-3-hydroxyisovalerate | cytosol | 1.1.1.86 | SGR_RS09825 | -

Genes: SGR_RS24980, SGR_RS09825, SGR_RS09460, SGR_RS09465, SGR_RS09755, SGR_RS19205, SGR_RS00940, SGR_RS20530